Pantothenate and CoA biosynthesis in Streptomyces albus J1074
Subsystem of SalbSEED (Salb-GEM), a genome-scale metabolic model of Streptomyces albus J1074. It holds 12 reactions and 10 genes.
The model file names no subsystems; reactions are grouped by the subsystem or pathway that their identifiers have in BiGG, VMH, KEGG or MetaCyc, so a group may be only a fragment of its pathway.

1. 2,3-Dihydroxy-3-methylbutanoate hydro-lyase, EC 4.2.1.9
   2,3-Dihydroxy-isovalerate → H2O + 3-Methyl-2-oxobutanoate  (cytosol_0)
   Genes: XNR_3504

2. 5 10 Methylenetetrahydrofolate 3 methyl 2 oxobutanoate hydroxymethyltransferase c, EC 2.1.2.11
   H2O + 3-Methyl-2-oxobutanoate + 5-10-Methylenetetrahydrofolate ⇌ Tetrahydrofolate + 2-Dehydropantoate  (cytosol_0)
   Genes: XNR_4623 or XNR_3870

3. Pantoate NADP plus 2 oxidoreductase c, EC 1.1.1.169
   NADP + Pantoate ⇌ NADPH + H+ + 2-Dehydropantoate  (cytosol_0)
   Genes: XNR_4832 or XNR_4832

4. CoA:apo-[acyl-carrier-protein] pantetheinephosphotransferase, EC 2.7.8.-, 2.7.8.7
   CoA + apo-ACP ⇌ Adenosine 3-5-bisphosphate + ACP  (cytosol_0)
   Genes: XNR_4449

5. ATP:pantothenate 4'-phosphotransferase, EC 2.7.1.33
   ATP + PAN ⇌ ADP + H+ + 4-phosphopantothenate  (cytosol_0)
   Genes: XNR_3476 or XNR_3763 or XNR_3763

6. 4 Phosphopantothenate L cysteine ligase c, EC 6.3.2.5
   CTP + L-Cysteine + 4-phosphopantothenate → PPi + CMP + 2 H+ + (R)-4'-Phosphopantothenoyl-L-cysteine  (cytosol_0)
   Genes: XNR_5374

7. ATP:pantothenate 4'-phosphotransferase, EC 2.7.1.33
   ATP + N-Pantothenoylcysteine ⇌ ADP + H+ + (R)-4'-Phosphopantothenoyl-L-cysteine  (cytosol_0)
   Genes: XNR_3763

8. N-[(R)-4'-Phosphopantothenoyl]-L-cysteine carboxy-lyase, EC 4.1.1.36
   H+ + (R)-4'-Phosphopantothenoyl-L-cysteine → CO2 + Phosphopantetheine  (cytosol_0)
   Genes: XNR_5374 and XNR_5374

9. ATP:pantetheine-4'-phosphate adenylyltransferase, EC 2.7.7.3
   ATP + Phosphopantetheine ⇌ PPi + Dephospho-CoA  (cytosol_0)
   Genes: XNR_1238

10. ATP:dephospho-CoA 3'-phosphotransferase, EC 2.7.1.24
   ATP + Dephospho-CoA → ADP + CoA + H+  (cytosol_0)
   Genes: XNR_4886

11. ATP:pantothenate 4'-phosphotransferase, EC 2.7.1.33, 2.7.1.34
   ATP + Pantetheine ⇌ ADP + H+ + Phosphopantetheine  (cytosol_0)
   Genes: XNR_3763

12. 4 Phosphopantothenate L cysteine ligase c, EC 6.3.2.5, 6.3.2.51
   ATP + L-Cysteine + 4-phosphopantothenate → PPi + AMP + 2 H+ + (R)-4'-Phosphopantothenoyl-L-cysteine  (cytosol_0)
   Genes: XNR_5374

Genes: XNR_5374, XNR_3504, XNR_4886, XNR_1238, XNR_4449, XNR_3476, XNR_3763, XNR_4832, XNR_4623, XNR_3870